AUG15_reduced_model_CF_ZeLa_P2_Bio148 (LewisLabUCSD/iCHO3K): GLYCOSYLPHOSPHATIDYLINOSITOL-ANCHOR BIOSYNTHESIS
Organism: an organism or community that the file does not name
5 reactions and 5 genes.

reaction | equation | compartment | EC | gene rule | PMID
GlcN-acylPI mannosyltransferase, endoplasmic reticulum | dolichyl phosphate d-mannose + glucosaminyl-acylphosphatidylinositol => H+ + dolichyl phosphate(2-) + mannosyl-glucosaminyl-acylphosphatidylinositiol (h2) | endoplasmic reticulum | - | Pigm and Pigx | -
H2 mannosyltransferase, endoplasmic reticulum | dolichyl phosphate d-mannose + mannosyl-glucosaminyl-acylphosphatidylinositiol (h2) => H+ + dolichyl phosphate(2-) + dimannosyl-glucosaminyl-acylphosphatidylinositol (h3) | endoplasmic reticulum | - | Pigv | -
H3 mannosyltransferase, endoplasmic reticulum | dolichyl phosphate d-mannose + dimannosyl-glucosaminyl-acylphosphatidylinositol (h3) => H+ + dolichyl phosphate(2-) + trimannosyl-glucosaminyl-acylphosphatidylinositol (h4) | endoplasmic reticulum | - | Pigb | -
H5 mannosyltransferase, endoplasmic reticulum | dolichyl phosphate d-mannose + phosphoethanolaminyl-mannosyl-glucosylaminyl-acylphosphatidylinositol (h5) => H+ + dolichyl phosphate(2-) + (mannosyl),(phosphoethanolaminyl)-mannosyl-glucosylaminyl-acylphosphatidylinositol (b) | endoplasmic reticulum | - | Pigv | -
B mannosyltransferase, endoplasmic reticulum | dolichyl phosphate d-mannose + (mannosyl),(phosphoethanolaminyl)-mannosyl-glucosylaminyl-acylphosphatidylinositol (b) => H+ + dolichyl phosphate(2-) + (dimannosyl),(phosphoethanolaminyl)-mannosyl-glucosylaminyl-acylphosphatidylinositol (h6) | endoplasmic reticulum | - | Pigb or Alg3 | -